De Novo Triacylglycerol Biosynthesis TG(20:4(5Z,8Z,11Z,14Z)/22:5(4Z,7Z,10Z,13Z,16Z)/20:5(5Z,8Z,11Z,14Z,17Z)) (PW139685)

Organism: Mus musculus
Category: Metabolic
Propagated by homology from PW025787

Reactions among these elements:
1. Dihydroxyacetone phosphate + NADH => Glycerol 3-phosphate + NAD; enzyme: Glycerol-3-phosphate dehydrogenase [NAD(+)], cytoplasmic (Gpd1)
2. Arachidonyl-CoA + Glycerol 3-phosphate => Coenzyme A + LysoPA(20:4(5Z,8Z,11Z,14Z)/0:0); enzyme: Glycerol-3-phosphate acyltransferase (Gpam)
3. LysoPA(20:4(5Z,8Z,11Z,14Z)/0:0) + Osbondoyl-CoA => Coenzyme A + PA(20:4(5Z,8Z,11Z,14Z)/22:5(4Z,7Z,10Z,13Z,16Z)); enzyme: 1-Acyl-sn-glycerol-3-phosphate acyltransferase (Agpat2)
4. PA(20:4(5Z,8Z,11Z,14Z)/22:5(4Z,7Z,10Z,13Z,16Z)) + Water => DG(20:4(5Z,8Z,11Z,14Z)/22:5(4Z,7Z,10Z,13Z,16Z)/0:0) + Phosphate; enzyme: Phosphatidate phosphatase (Lpin1)
5. DG(20:4(5Z,8Z,11Z,14Z)/22:5(4Z,7Z,10Z,13Z,16Z)/0:0) + Eicosapentaenoyl-CoA => TG(20:4(5Z,8Z,11Z,14Z)/22:5(4Z,7Z,10Z,13Z,16Z)/20:5(5Z,8Z,11Z,14Z,17Z)) + Coenzyme A; enzyme: Diacylglycerol O-acyltransferase

Proteins:
Glycerol-3-phosphate dehydrogenase [NAD(+)], cytoplasmic (Gpd1, P13707); Glycerol-3-phosphate dehydrogenase [NAD(+)], cytoplasmic (Gpd1, Q5DTS5); Glycerol-3-phosphate acyltransferase; 1-acyl-sn-glycerol-3-phosphate acyltransferase

Genes in the diagram:
Gpam, Agpat1, Lpin1, Dgat1

Metabolites:
Arachidonyl-CoA; Coenzyme A; DG(20:4(5Z,8Z,11Z,14Z)/22:5(4Z,7Z,10Z,13Z,16Z)/0:0); Dihydroxyacetone phosphate; Eicosapentaenoyl-CoA; Glycerol 3-phosphate; Hydrogen Ion; LysoPA(20:4(5Z,8Z,11Z,14Z)/0:0); NAD; NADH; Osbondoyl-CoA; PA(20:4(5Z,8Z,11Z,14Z)/22:5(4Z,7Z,10Z,13Z,16Z)); Phosphate; TG(20:4(5Z,8Z,11Z,14Z)/22:5(4Z,7Z,10Z,13Z,16Z)/20:5(5Z,8Z,11Z,14Z,17Z)); Water

Description:
A triglyceride (TG, triacylglycerol, TAG, or triacylglyceride) is an ester derived from glycerol and three fatty acids. Triglycerides are the main constituents of body fat in humans and other animals, as well as vegetable fat. They are also present in the blood to enable the bidirectional transference of adipose fat and blood glucose from the liver, and are a major component of human skin oils. (Wikipedia) De novo biosynthesis of triglycerides is also known as the phosphatidic acid pathway, and it is mainly associated with the liver and adipose tissue. All membrane-localized enzymes are coloured dark green in the image. First, dihydroxyacetone phosphate (or glycerone phosphate) from glycolysis is used by the cytosolic enzyme glycerol-3-phosphate dehydrogenase [NAD(+)] to synthesize sn-glycerol 3-phosphate. Second, the mitochondrial outer membrane enzyme glycerol-3-phosphate acyltransferase esterifies an acyl-group to the sn-1 position of sn-glycerol 3-phosphate to form 1-acyl-sn-glycerol 3-phosphate (lysophosphatidic acid or LPA). The next three steps are localized to the endoplasmic reticulum membrane. The enzyme 1-acyl-sn-glycerol-3-phosphate acyltransferase converts LPA into phosphatidic acid (1,2-diacyl-sn-glycerol 3-phosphate) by esterifying an acyl-group to the sn-2 position of the glycerol backbone. Next, magnesium-dependent phosphatidate phosphatase catalyzes the conversion of phosphatidic acid into diacylglycerol. Last, the enzyme diacylglycerol O-acyltransferase synthesizes triacylglycerol from diacylglycerol and a fatty acyl-CoA.